Alternate Carbon and Nitrogen source, Amines and Polyamines Metabolism in an organism or community that the file does not name
Subsystem of lane121s003958_shovill (franciscozorrilla/soil_auxo), a genome-scale metabolic model of an organism or community that the file does not name. It holds 3 reactions.
The model file names no subsystems; reactions are grouped by the subsystem or pathway that their identifiers have in BiGG, VMH, KEGG or MetaCyc, so a group may be only a fragment of its pathway.

reaction | equation | compartment | EC | gene rule | PMID
BETALDHy: Betaine-aldehyde dehydrogenase | Betaine aldehyde + H2O + NADP+ → Glycine betaine + 2 H+ + NADPH | cytosol | 1.2.1.8 | - | -
GBDM: Glycine betaine demethylase | Glycine betaine + H2O + O2 → N,N-Dimethylglycine + Formaldehyde + Hydrogen peroxide | cytosol | - | - | -
DMGDH2: Dimethylglycine dehydrogenase | N,N-Dimethylglycine + H2O + NAD+ ⇌ Formaldehyde + H+ + NADH + Sarcosine | cytosol | - | - | -